One subsystem of filtered-Reactions.tbl (DriesClose/Validation-PaRMMoSaHN), a genome-scale metabolic model of an organism or community that the file does not name: 36 reactions and 23 genes.

1. ATP phosphohydrolase (protein-secreting), EC 7.1.2.2, 3.6.3.14
   H2O + ATP => Phosphate + H+ + ADP  (cytosol)
   Genes: (KDHFCO_10065 and KDHFCO_10075) or KDHFCO_01420 or KDHFCO_01425 or KDHFCO_01725 or KDHFCO_01730 or KDHFCO_06260 or KDHFCO_06265 or KDHFCO_06510 or KDHFCO_08035 or KDHFCO_08250 or KDHFCO_08415 or KDHFCO_09605 or KDHFCO_09630 or KDHFCO_09810 or KDHFCO_09815 or KDHFCO_10050 or KDHFCO_10265
   KEGG R00086; MetaNetX MNXR96131

2. NAD+ phosphohydrolase, EC 3.6.1.23, 3.6.1.9, 3.6.1.19
   H2O + NAD => 2 H+ + AMP + Nicotinamide ribonucleotide  (cytosol)
   Genes: KDHFCO_01010
   KEGG R00103; MetaNetX MNXR101861

3. UTP phosphohydrolase, EC 3.6.1.15
   H2O + UTP => Phosphate + H+ + UDP  (cytosol)
   Genes: KDHFCO_08035
   KEGG R00159; MetaNetX MNXR101933

4. FAD nucleotidohydrolase, EC 3.6.1.23, 3.6.1.9, 3.6.1.19
   H2O + FAD => 2 H+ + AMP + FMN  (cytosol)
   Genes: KDHFCO_01010
   KEGG R00160; MetaNetX MNXR99209

5. UDP-glucose glucophosphohydrolase, EC 3.6.1.23, 3.6.1.9, 3.6.1.19
   H2O + UDP-glucose => 2 H+ + UMP + Glucose-1-phosphate  (cytosol)
   Genes: KDHFCO_01010
   MetaNetX MNXR105070

6. GTP phosphohydrolase (vesicle-releasing), EC 3.6.1.15
   H2O + GTP => Phosphate + H+ + GDP  (cytosol)
   Genes: KDHFCO_08035
   KEGG R00335; MetaNetX MNXR102043

7. GTP diphosphohydrolase (diphosphate-forming), EC 3.6.1.23, 3.6.1.9, 3.6.1.19
   H2O + GTP => PPi + 2 H+ + GMP  (cytosol)
   Genes: KDHFCO_01010
   KEGG R00426; MetaNetX MNXR102052

8. 3'-phosphoadenylyl-sulfate sulfohydrolase, EC 3.6.1.23, 3.6.1.9, 3.6.1.19
   H2O + 3-phosphoadenylylsulfate => 2 H+ + Adenosine 3-5-bisphosphate + Sulfate  (cytosol)
   Genes: KDHFCO_01010
   KEGG R00507; MetaNetX MNXR102378

9. CTP phosphohydrolase, EC 3.6.1.15
   H2O + CTP => Phosphate + H+ + CDP  (cytosol)
   Genes: KDHFCO_08035
   KEGG R00569; MetaNetX MNXR102045

10. 2'-Deoxycytidine diphosphate:oxidized-thioredoxin 2'-oxidoreductase, EC 1.17.4.1
   CDP + trdrd => H2O + dCDP + trdox  (cytosol)
   Genes: KDHFCO_08005 and KDHFCO_08010
   KEGG R02024; MetaNetX MNXR104064

11. 2'-Deoxyribonucleoside diphosphate:oxidized-thioredoxin 2'-oxidoreductase, EC 1.17.4.1
   H2O + trdox + 2'-Deoxyribonucleoside diphosphate <=> trdrd + Ribonucleoside diphosphate  (cytosol)
   Genes: KDHFCO_08005 and KDHFCO_08010
   KEGG R04294; MetaNetX MNXR108790

12. 2'-Deoxyadenosine 5'-diphosphate:oxidized-thioredoxin 2'-oxidoreductase, EC 1.17.4.1
   ADP + trdrd => H2O + dADP + trdox  (cytosol)
   Genes: KDHFCO_08005 and KDHFCO_08010
   KEGG R02017; MetaNetX MNXR104060

13. 2'-Deoxyguanosine 5'-diphosphate:oxidized-thioredoxin 2'-oxidoreductase, EC 1.17.4.1
   GDP + trdrd => H2O + dGDP + trdox  (cytosol)
   Genes: KDHFCO_08005 and KDHFCO_08010
   KEGG R02019; MetaNetX MNXR104062

14. 2'-Deoxyuridine 5'-diphosphate:oxidized-thioredoxin 2'-oxidoreductase, EC 1.17.4.1
   UDP + trdrd => H2O + dUDP + trdox  (cytosol)
   Genes: KDHFCO_08005 and KDHFCO_08010
   KEGG R02018; MetaNetX MNXR104066

15. ATP:dUMP phosphotransferase, EC 2.7.4.12, 2.7.4.13, 2.7.4.9
   H+ + ATP + dUMP <=> ADP + dUDP  (cytosol)
   Genes: KDHFCO_02175
   KEGG R02098; MetaNetX MNXR105160

16. Thiamin diphosphate phosphohydrolase, EC 3.6.1.15
   H2O + TPP => Phosphate + 2 H+ + Thiamine phosphate  (cytosol)
   Genes: KDHFCO_08035
   KEGG R00615; MetaNetX MNXR104756

17. Uridine triphosphate pyrophosphohydrolase, EC 3.6.1.23, 3.6.1.9, 3.6.1.19
   H2O + UTP => PPi + 2 H+ + UMP  (cytosol)
   Genes: KDHFCO_01010
   KEGG R00662; MetaNetX MNXR102055

18. ITP phosphohydrolase, EC 3.6.1.15
   H2O + ITP => Phosphate + H+ + IDP  (cytosol)
   Genes: KDHFCO_08035
   KEGG R00719; MetaNetX MNXR100892

19. Inosine 5'-triphosphate pyrophosphohydrolase, EC 3.6.1.23, 3.6.1.9, 3.6.1.19
   H2O + ITP => PPi + 2 H+ + IMP  (cytosol)
   Genes: KDHFCO_01010
   KEGG R00720; MetaNetX MNXR102056

20. 2'-Deoxyguanosine 5'-triphosphate diphosphohydrolase, EC 3.6.1.23, 3.6.1.9, 3.6.1.19
   H2O + dGTP => PPi + 2 H+ + dGMP  (cytosol)
   Genes: KDHFCO_01010
   KEGG R01855; MetaNetX MNXR102049

21. ATP:dTMP phosphotransferase, EC 2.7.4.12, 2.7.4.13, 2.7.4.9
   H+ + ATP + dTMP <=> ADP + dTDP  (cytosol)
   Genes: KDHFCO_02175 or KDHFCO_11165
   KEGG R02094; MetaNetX MNXR97804

22. dUTP nucleotidohydrolase, EC 3.6.1.23, 3.6.1.9, 3.6.1.19
   H2O + dUTP => PPi + 2 H+ + dUMP  (cytosol)
   Genes: KDHFCO_01010
   KEGG R02100; MetaNetX MNXR97822

23. NTP phosphohydrolase, EC 3.6.1.15
   H2O + NTP => Phosphate + H+ + NDP  (cytosol)
   Genes: KDHFCO_08035
   KEGG R02319; MetaNetX MNXR107440

24. dUTP nucleotidohydrolase, EC 3.6.1.15
   H2O + dUTP => Phosphate + H+ + dUDP  (cytosol)
   Genes: KDHFCO_08035
   KEGG R02330; MetaNetX MNXR102047

25. XTP pyrophosphohydrolase, EC 3.6.1.23, 3.6.1.9, 3.6.1.19
   H2O + XTP => PPi + 2 H+ + XMP  (cytosol)
   Genes: KDHFCO_01010
   KEGG R02720; MetaNetX MNXR102051

26. Deamino-NAD+ nucleotidohydrolase, EC 3.6.1.23, 3.6.1.9, 3.6.1.19
   H2O + Deamido-NAD => 2 H+ + AMP + Nicotinate ribonucleotide  (cytosol)
   Genes: KDHFCO_01010
   KEGG R03004; MetaNetX MNXR97624

27. Dephospho-CoA nucleotidohydrolase, EC 3.6.1.23, 3.6.1.9, 3.6.1.19
   H2O + Dephospho-CoA => 2 H+ + AMP + Phosphopantetheine  (cytosol)
   Genes: KDHFCO_01010
   KEGG R03036; MetaNetX MNXR97763

28. 2'-Deoxyinosine-5'-triphosphate pyrophosphohydrolase, EC 3.6.1.23, 3.6.1.9, 3.6.1.19
   H2O + dITP => PPi + 2 H+ + dIMP  (cytosol)
   Genes: KDHFCO_01010
   KEGG R03531; MetaNetX MNXR102050

29. Dinucleotide nucleotidohydrolase, EC 3.6.1.23, 3.6.1.9, 3.6.1.19
   H2O + Dinucleotide => 2 Mononucleotide  (cytosol)
   Genes: KDHFCO_01010
   KEGG R00056; MetaNetX MNXR106363

30. nucleoside-triphosphatase (dITP), EC 3.6.1.15
   H2O + dITP => Phosphate + H+ + dIDP  (cytosol)
   Genes: KDHFCO_08035

31. nucleoside-triphosphatase (XTP), EC 3.6.1.15
   H2O + XTP => Phosphate + H+ + XDP  (cytosol)
   Genes: KDHFCO_08035
   MetaNetX MNXR102041

32. nucleoside triphosphate phosphohydrolase, EC 3.6.1.15
   H2O + dGTP => Phosphate + H+ + dGDP  (cytosol)
   Genes: KDHFCO_08035
   MetaNetX MNXR102044

33. nucleoside triphosphate phosphohydrolase, EC 3.6.1.15
   H2O + dATP => Phosphate + H+ + dADP  (cytosol)
   Genes: KDHFCO_08035
   MetaNetX MNXR102042

34. nucleoside triphosphate phosphohydrolase, EC 3.6.1.15
   H2O + dCTP => Phosphate + H+ + dCDP  (cytosol)
   Genes: KDHFCO_08035
   MetaNetX MNXR102046

35. inosine triphosphate pyrophosphatase, EC 3.6.1.23, 3.6.1.9, 3.6.1.19
   H2O + 6-Thioinosine-5'-triphosphate => PPi + H+ + 6-Thioinosine 5'-monophosphate  (cytosol)
   Genes: KDHFCO_01010
   KEGG R08243; MetaNetX MNXR111800

36. NUCLEOSIDE-TRIPHOSPHATASE-RXN, EC 3.6.1.15
   H2O + TTP => Phosphate + H+ + dTDP  (cytosol)
   Genes: KDHFCO_08035

Genes: KDHFCO_10065, KDHFCO_10075, KDHFCO_01420, KDHFCO_01425, KDHFCO_01725, KDHFCO_01730, KDHFCO_06260, KDHFCO_06265, KDHFCO_06510, KDHFCO_08035, KDHFCO_08250, KDHFCO_08415, KDHFCO_09605, KDHFCO_09630, KDHFCO_09810, KDHFCO_09815, KDHFCO_10050, KDHFCO_10265, KDHFCO_01010, KDHFCO_02175, KDHFCO_11165, KDHFCO_08005, KDHFCO_08010

Subsystem: pyrimidine deoxyribonucleotides de novo biosynthesis III